Butanoate metabolism in an organism or community that the file does not name
Subsystem of NT5048 (franciscozorrilla/melanie_screen_GEMs), a genome-scale metabolic model of an organism or community that the file does not name. It holds 4 reactions and 5 genes.
The model file names no subsystems; reactions are grouped by the subsystem or pathway that their identifiers have in BiGG, VMH, KEGG or MetaCyc, so a group may be only a fragment of its pathway.

1. R R  butanediol dehydrogenase (BTDD_RR), EC 1.1.1.4
   NAD+ + R R 2 3 Butanediol ⇌ H+ + NADH + R Acetoin  (cytosol)
   Genes: NZ_CP070062_1_3087

2. Butyrate kinase (BUTKr), EC 2.7.2.7
   ATP + Butyrate (n-C4:0) → ADP + Butanoyl phosphate  (cytosol)
   Genes: NZ_CP070062_1_2808

3. Phosphate butyryltransferase (PBUTT), EC 2.3.1.19
   Butanoyl-CoA + Phosphate ⇌ CoA + Butanoyl phosphate  (cytosol)
   Genes: NZ_CP070062_1_1099 or NZ_CP070062_1_2809

4. HCO3 equilibration reaction (HCO3E), EC 4.2.1.1
   CO2 + H2O ⇌ H+ + Bicarbonate  (cytosol)
   Genes: NZ_CP070062_1_2782 (can also be spontaneous)

Genes: NZ_CP070062_1_3087, NZ_CP070062_1_2808, NZ_CP070062_1_2782, NZ_CP070062_1_1099, NZ_CP070062_1_2809